A KEGG organism pathway
Organism: Brucella suis bv. 3 (Prokaryotes > Bacteria > Alphaproteobacteria > Brucella)
The steps and any description are KEGG's general ones. This genome's genes are matched to them by orthology.

Interactions and regulation (reference wiring, genes placed by orthology)
- Key: -> activation, -| inhibition, => induced expression, =| repressed expression, --- binding, -+- dissociation, ..> indirect effect, -/- lost interaction, ... state change.
- Sulfate/Thiosulfate is linked to the complex of cysA + cysW + cysT + DK67_967 [cysP] (relation type not given)
- Orthophosphate is linked to the complex of pstB + pstA + pstC + DK67_233 [pstS] (relation type not given)
- Lipopolysaccharide is linked to the complex of DK67_1448 [wzt] + DK67_1449 [wzm] (relation type not given)
- Alkanesulfonate is linked to the complex of DK67_2303 [ssuB]/DK67_3135 [ssuB] + DK67_2302 [ssuC]/DK67_3136 [ssuC] + DK67_2301 [ssuA]/DK67_3134 [ssuA] (relation type not given)
- 4-Amino-5-hydroxymethyl-2-methylpyrimidine/N-Formyl-4-amino-5-aminomethyl-2-methylpyrimidine is linked to the complex of DK67_2029 [thiX] + DK67_2027 [thiY] (relation type not given)
- Thiamine is linked to the complex of thiQ + thiP + thiB (relation type not given)
- Fe3+ is linked to the complex of DK67_2666 [afuC]/DK67_2684 [afuC] + DK67_2664 [afuB]/DK67_2685 [afuB] + DK67_2665 [afuA]/DK67_2686 [afuA] (relation type not given)
- Molybdate is linked to the complex of modC + modB + modA (relation type not given)
- L-Cystine is linked to the complex of DK67_2651 [tcyC] + DK67_2650 [tcyB] + DK67_2649 [tcyA] (relation type not given)
- L-Amino acid is linked to the complex of DK67_1657 [aapP]/DK67_402 [aapP] + DK67_1656 [aapM] + DK67_1655 [aapQ] + DK67_1654 [aapJ]/DK67_2900 [aapJ] (relation type not given)
- Lipoprotein is linked to the complex of DK67_1731 [lolD] + DK67_1730 [lolC_E_F] (relation type not given)
- Mannopine is linked to the complex of DK67_3049 [attB] + DK67_3052 [attA1] + DK67_3048 [attC] + DK67_3050 [attA2] (relation type not given)
- Putrescine is linked to the complex of DK67_719 [potI] + DK67_717 [potG] + DK67_716 [potF] + DK67_718 [potH] (relation type not given)
- Lipopolysaccharide is linked to the complex of DK67_40 [lptB] + DK67_1602 [lptG] + DK67_1603 [lptF] (relation type not given)
- Heme is linked to the complex of ccmA + ccmB + ccmC (relation type not given)
- Maltose/Maltodextrin is linked to DK67_2321 [malK] group (DK67_2321 [malK], DK67_2520 [malK], DK67_2001 [msmX], DK67_2656 [msmX], DK67_2706 [msmX], DK67_3131 [msmX]) (relation type not given)
- Betaine/Choline/L-Proline is linked to the complex of proV/choV + choW/DK67_2701 [proW] + choX/DK67_2700 [proX] (relation type not given)
- Betaine/Choline/L-Proline is linked to the complex of DK67_2017 [opuA] + DK67_2016 [opuBD]/DK67_2018 [opuBD] + DK67_2015 [opuC] (relation type not given)
- Galactose oligosaccharide/Cyclomaltodextrin/Maltodextrin is linked to DK67_2321 [malK] group (relation type not given)
- L-Valine/L-Leucine/L-Isoleucine is linked to the complex of DK67_2064 [livF] group (DK67_2064 [livF], DK67_2402 [livF], DK67_2908 [livF], DK67_3124 [livF], DK67_3145 [livF], DK67_559 [livF]) + DK67_2401 [livG] group (DK67_2401 [livG], DK67_3123 [livG], DK67_2063 [livG], DK67_2907 [livG], DK67_3144 [livG], DK67_558 [livG]) + DK67_2061 [livM] group (DK67_2061 [livM], DK67_2910 [livM], DK67_3142 [livM], DK67_557 [livM]) + DK67_2060 [livH] group (DK67_2060 [livH], DK67_2399 [livH], DK67_2909 [livH], DK67_3122 [livH], DK67_3141 [livH], DK67_556 [livH]) + DK67_1004 [livK] group (DK67_1004 [livK], DK67_176 [livK], DK67_2059 [livK], DK67_2398 [livK], DK67_2407 [livK], DK67_2906 [livK], DK67_3121 [livK], DK67_3140 [livK], DK67_561 [livK], DK67_563 [livK]) (relation type not given)
- Melibiose/Raffinose/Isomaltotriose is linked to the complex of DK67_2001 [msmX] group (DK67_2001 [msmX], DK67_2656 [msmX], DK67_2706 [msmX], DK67_3131 [msmX]) + DK67_2518 [msmG] + DK67_2517 [msmF] + DK67_2516 [msmE] (relation type not given)
- Mannitol/D-Sorbitol is linked to DK67_2321 [malK] group (relation type not given)
- D-Methionine is linked to the complex of DK67_2913 [metN] + DK67_2914 [metI] + DK67_199 [metQ]/DK67_2912 [metQ] (relation type not given)
- Sucrose/Maltose/alpha,alpha-Trehalose is linked to DK67_2001 [msmX] group (relation type not given)
- Oligopeptide is linked to the complex of nikE + DK67_2532 [oppC] + DK67_2533 [oppB] + DK67_2534 [oppA]/DK67_2535 [oppA] (relation type not given)
- Dipeptide/Heme/5-Aminolevulinate is linked to the complex of DK67_744 [dppF] + DK67_743 [dppD] + DK67_742 [dppC] + DK67_741 [dppB] + DK67_740 [dppA] (relation type not given)
- alpha,alpha-Trehalose/Maltose is linked to the complex of DK67_2321 [malK]/DK67_2520 [malK] + DK67_2320 [thuG] + DK67_2319 [thuF] + DK67_2318 [thuE] (relation type not given)
- Nickel(2+) is linked to the complex of nikE + nikD + nikC + nikB + nikA (relation type not given)
- Cellobiose is linked to DK67_2001 [msmX] group (relation type not given)
- alpha-1,5-L-Arabinobiose/alpha-1,5-L-Arabinotriose/alpha-1,5-L-Arabinotetraose is linked to DK67_2001 [msmX] group (relation type not given)
- Chitobiose is linked to DK67_2001 [msmX] group (relation type not given)
- Phospholipid is linked to the complex of DK67_1915 [mlaF] + DK67_1914 [mlaE] + DK67_1916 [mlaD] (relation type not given)
- D-Glucose/D-Mannose is linked to the complex of DK67_2001 [msmX] group + DK67_2657 [gtsC] + DK67_2658 [gtsB] + DK67_2659 [gtsA] (relation type not given)
- Adenosine/Inosine/Uridine is linked to the complex of DK67_2045 [bmpA]/DK67_2561 [bmpA] + DK67_2039 [nupC]/DK67_2562 [nupC] + DK67_2044 [nupA]/DK67_2564 [nupA] + DK67_2040 [nupB]/DK67_2563 [nupB] (relation type not given)
- Zinc cation is linked to the complex of DK67_3070 [znuC] + DK67_3071 [znuB] + DK67_3069 [znuA] (relation type not given)
- D-Xylose is linked to the complex of xylG/DK67_2284 [xylG] + DK67_2285 [xylH]/DK67_3100 [xylH] + xylF/DK67_2283 [xylF] (relation type not given)
- AI-2/D-Ribose/D-Xylose is linked to the complex of ccmA/DK67_2945 [rbsA] + DK67_1467 [rbsC]/DK67_2943 [rbsC]/DK67_2944 [rbsC] + DK67_1468 [rbsB]/DK67_2946 [rbsB] (relation type not given)
- Cobalt ion is linked to the complex of cbiQ + DK67_937 [cbiM] + DK67_934 [cbiO] (relation type not given)
- Nickel is linked to the complex of cbiQ + DK67_937 [cbiM] + DK67_934 [cbiO] + DK67_938 [cbiK] (relation type not given)
- Biotin is linked to DK67_1434 [bioY]/DK67_615 [bioY] (relation type not given)
- Erythritol is linked to the complex of ccmA + DK67_2815 [eryF] + DK67_2814 [eryG] (relation type not given)
- Xylitol is linked to the complex of DK67_696 [xltA] + DK67_697 [xltB] + DK67_698 [xltC] (relation type not given)
- Biotin is linked to DK67_1434 [bioY]/DK67_615 [bioY] (relation type not given)
- sn-Glycerol 3-phosphate is linked to the complex of DK67_2630 [ugpC] + DK67_2629 [ugpE] + DK67_2628 [ugpA] + DK67_2627 [ugpB] (relation type not given)

Genes
- DK67_967: sulfate ABC transporter, sulfate-binding family protein [K02048]
- DK67_88: sulfate ABC transporter, sulfate-binding family protein [K23163]
- cysT (DK67_87): sulfate ABC transporter, permease protein CysT [K02046]
- cysT (DK67_968): sulfate ABC transporter, permease protein CysT [K02046]
- cysW (DK67_86): sulfate ABC transporter, permease protein CysW [K02047]
- cysW (DK67_969): sulfate ABC transporter, permease protein CysW [K02047]
- cysA (DK67_85): sulfate ABC transporter, ATP-binding family protein [K02045; EC 7.3.2.3]
- DK67_2301: NMT1-like family protein [K15553]
- DK67_3134: ABC transporter, substrate-binding , aliphatic sulfonates family protein [K15553]
- DK67_2302: binding--dependent transport system inner membrane component family protein [K15554]
- DK67_3136: binding--dependent transport system inner membrane component family protein [K15554]
- DK67_2303: ABC transporter family protein [K15555; EC 7.6.2.14]
- DK67_3135: ABC transporter family protein [K15555; EC 7.6.2.14]
- DK67_2027: putative thiamine biosynthesis protein [K15598]
- DK67_2029: binding--dependent transport system inner membrane component family protein [K15599]
- modA (DK67_2120): molybdate ABC transporter, periplasmic molybdate-binding protein [K02020]
- modB (DK67_2121): molybdate ABC transporter, permease protein [K02018]
- modC (DK67_2122): molybdate ABC transporter, ATP-binding protein [K02017; EC 7.3.2.5]
- DK67_2665: bacterial extracellular solute-binding family protein [K02012]
- DK67_2686: bacterial extracellular solute-binding family protein [K02012]
- DK67_2664: binding--dependent transport system inner membrane component family protein [K02011]
- DK67_2685: binding--dependent transport system inner membrane component family protein [K02011]
- DK67_2666: ABC transporter family protein [K02010; EC 7.2.2.7]
- DK67_2684: ABC transporter family protein [K02010; EC 7.2.2.7]
- thiB (DK67_582): thiamin/thiamine pyrophosphate ABC transporter, thiamin/thiamine pyrophospate-binding protein [K02064]
- thiP (DK67_581): thiamine/thiamine pyrophosphate ABC transporter, permease protein [K02063]
- thiQ (DK67_580): thiamine ABC transporter, ATP-binding protein [K02062; EC 7.6.2.15]
- DK67_716: bacterial extracellular solute-binding family protein [K11073]
- DK67_719: binding--dependent transport system inner membrane component family protein [K11074]
- DK67_718: binding--dependent transport system inner membrane component family protein [K11075]
- DK67_717: polyamine ABC transporter, ATP-binding family protein [K11076; EC 7.6.2.16]
- DK67_3048: bacterial extracellular solute-binding family protein [K11077]
- DK67_3049: binding--dependent transport system inner membrane component family protein [K11078]
- DK67_3050: binding--dependent transport system inner membrane component family protein [K11079]
- DK67_3052: ABC transporter family protein [K11080]
- DK67_2700: substrate binding domain of ABC-type glycine betaine transport system family protein [K02002]
- choX (DK67_747): choline ABC transporter, periplasmic binding family protein [K02002]
- DK67_2701: binding--dependent transport system inner membrane component family protein [K02001]
- choW (DK67_746): choline ABC transporter, permease protein [K02001]
- proV (DK67_2702): glycine betaine/L-proline transport ATP binding subunit [K02000; EC 7.6.2.9]
- choV (DK67_745): choline ABC transporter, ATP-binding protein [K02000; EC 7.6.2.9]
- DK67_2015: substrate binding domain of ABC-type glycine betaine transport system family protein [K05845]
- DK67_2016: putative osmoprotectant uptake system permease protein yehY [K05846]
- DK67_2018: binding--dependent transport system inner membrane component family protein [K05846]
- DK67_2017: ABC transporter family protein [K05847; EC 7.6.2.9]
- DK67_2321: ABC transporter family protein [K10111; EC 7.5.2.-]
- DK67_2520: ABC transporter family protein [K10111; EC 7.5.2.-]
- DK67_2001: ABC transporter family protein [K10112; EC 7.5.2.-]
- DK67_2656: ABC transporter family protein [K10112; EC 7.5.2.-]
- DK67_2706: ABC transporter family protein [K10112; EC 7.5.2.-]
- DK67_3131: ABC transporter family protein [K10112; EC 7.5.2.-]
- DK67_2516: bacterial extracellular solute-binding family protein [K10117]
- DK67_2517: binding--dependent transport system inner membrane component family protein [K10118]
- DK67_2518: binding--dependent transport system inner membrane component family protein [K10119]
- DK67_2318: bacterial extracellular solute-binding family protein [K10236]
- DK67_2319: binding--dependent transport system inner membrane component family protein [K10237]
- DK67_2320: binding--dependent transport system inner membrane component family protein [K10238]
- sbpA (DK67_2890): multiple sugar-binding periplasmic protein sbpA [K10546]
- DK67_2888: branched-chain amino acid transport system / permease component family protein [K10547]
- DK67_2889: ABC transporter family protein [K10548; EC 7.5.2.-]
- DK67_1916: mce related family protein [K02067]
- DK67_1914: STAS domain protein [K02066]
- DK67_1915: ABC transporter family protein [K02065]
- DK67_2045: basic membrane family protein [K07335]
- DK67_2561: basic membrane family protein [K07335]
- DK67_2040: branched-chain amino acid transport system / permease component family protein [K23535]
- DK67_2563: branched-chain amino acid transport system / permease component family protein [K23535]
- DK67_2039: branched-chain amino acid transport system / permease component family protein [K23536]
- DK67_2562: branched-chain amino acid transport system / permease component family protein [K23536]
- DK67_2044: ABC transporter family protein [K23537]
- DK67_2564: ABC transporter family protein [K23537]
- DK67_2659: putative sugar-binding periplasmic protein [K17315]
- DK67_2658: binding--dependent transport system inner membrane component family protein [K17316]
- DK67_2657: binding--dependent transport system inner membrane component family protein [K17317]
- DK67_1468: periplasmic binding s and sugar binding domain of LacI family protein [K10439]
- DK67_2946: periplasmic binding s and sugar binding domain of LacI family protein [K10439]
- DK67_1467: branched-chain amino acid transport system / permease component family protein [K10440]
- DK67_2943: branched-chain amino acid transport system / permease component family protein [K10440]
- DK67_2944: branched-chain amino acid transport system / permease component family protein [K10440]
- ccmA (DK67_1466): heme ABC exporter, ATP-binding protein CcmA [K10441; EC 7.5.2.7]
- DK67_2945: ABC transporter family protein [K10441; EC 7.5.2.7]
- DK67_2283: periplasmic binding s and sugar binding domain of LacI family protein [K10543]
- xylF (DK67_3098): D-xylose ABC transporter, D-xylose-binding protein [K10543]
- DK67_2285: branched-chain amino acid transport system / permease component family protein [K10544]
- DK67_3100: branched-chain amino acid transport system / permease component family protein [K10544]
- DK67_2284: ABC transporter family protein [K10545; EC 7.5.2.10]
- xylG (DK67_3099): D-xylose ABC transporter, ATP-binding protein [K10545; EC 7.5.2.10]
- DK67_2814: periplasmic binding s and sugar binding domain of LacI family protein [K17202]
- DK67_2815: branched-chain amino acid transport system / permease component family protein [K17203]
- ccmA (DK67_2816): heme ABC exporter, ATP-binding protein CcmA [K17204]
- DK67_698: periplasmic binding s and sugar binding domain of LacI family protein [K17205]
- DK67_697: branched-chain amino acid transport system / permease component family protein [K17206]
- DK67_696: ABC transporter family protein [K17207]
- DK67_2627: bacterial extracellular solute-binding family protein [K05813]
- DK67_2628: binding--dependent transport system inner membrane component family protein [K05814]
- DK67_2629: binding--dependent transport system inner membrane component family protein [K05815]
- DK67_2630: ABC transporter family protein [K05816; EC 7.6.2.10]
- DK67_233: PBP superfamily domain protein [K02040]
- pstC (DK67_232): phosphate ABC transporter, permease protein PstC [K02037]
- pstA (DK67_231): phosphate ABC transporter, permease protein PstA [K02038]
- pstB (DK67_230): phosphate ABC transporter, ATP-binding protein [K02036; EC 7.3.2.1]
- DK67_1654: bacterial extracellular solute-binding s, 3 family protein [K09969]
- DK67_2900: bacterial extracellular solute-binding s, 3 family protein [K09969]
- DK67_1655: amino ABC transporter, permease , 3-TM region, His/Glu/Gln/Arg/opine family domain protein [K09970]
- DK67_1656: amino ABC transporter, permease , 3-TM region, His/Glu/Gln/Arg/opine family domain protein [K09971]
- DK67_1657: ABC transporter family protein [K09972; EC 7.4.2.1]
- DK67_402: ABC transporter family protein [K09972; EC 7.4.2.1]
- DK67_2649: bacterial extracellular solute-binding s, 3 family protein [K02424]
- DK67_2650: amino ABC transporter, permease , 3-TM region, His/Glu/Gln/Arg/opine family domain protein [K10009]
- DK67_2651: ABC transporter family protein [K10010; EC 7.4.2.1]
- DK67_1004: receptor ligand binding region family protein [K01999]
- DK67_176: receptor ligand binding region family protein [K01999]
- DK67_2059: periplasmic binding domain protein [K01999]
- DK67_2398: receptor ligand binding region family protein [K01999]
- DK67_2407: receptor ligand binding region family protein [K01999]
- DK67_2906: periplasmic binding domain protein [K01999]
- DK67_3121: periplasmic binding domain protein [K01999]
- DK67_3140: receptor ligand binding region family protein [K01999]
- DK67_561: receptor ligand binding region family protein [K01999]
- DK67_563: receptor ligand binding region family protein [K01999]
- DK67_2060: branched-chain amino acid transport system / permease component family protein [K01997]
- DK67_2399: branched-chain amino acid transport system / permease component family protein [K01997]
- DK67_2909: branched-chain amino acid transport system / permease component family protein [K01997]
- DK67_3122: branched-chain amino acid transport system / permease component family protein [K01997]
- DK67_3141: branched-chain amino acid transport system / permease component family protein [K01997]
- DK67_556: branched-chain amino acid transport system / permease component family protein [K01997]
- DK67_2061: branched-chain amino acid transport system / permease component family protein [K01998]
- DK67_2401: branched-chain amino acid transport system / permease component family protein [K01995]
- DK67_2910: branched-chain amino acid transport system / permease component family protein [K01998]
- DK67_3123: branched-chain amino acid transport system / permease component family protein [K01995]
- DK67_3142: branched-chain amino acid transport system / permease component family protein [K01998]
- DK67_557: branched-chain amino acid transport system / permease component family protein [K01998]
- DK67_2063: ABC transporter family protein [K01995]
- DK67_2907: ABC transporter family protein [K01995]
- DK67_3144: ABC transporter family protein [K01995]
- DK67_558: ABC transporter family protein [K01995]
- DK67_2064: ABC transporter family protein [K01996]
- DK67_2402: ABC transporter family protein [K01996]
- DK67_2908: ABC transporter family protein [K01996]
- DK67_3124: ABC transporter family protein [K01996]
- DK67_3145: ABC transporter family protein [K01996]
- DK67_559: ABC transporter family protein [K01996]
- DK67_199: lipo, YaeC family protein [K02073]
- DK67_2912: lipo, YaeC family protein [K02073]
- DK67_2914: binding--dependent transport system inner membrane component family protein [K02072]
- DK67_2913: ABC transporter family protein [K02071]
- DK67_2534: bacterial extracellular solute-binding s, 5 Middle family protein [K15580]
- DK67_2535: bacterial extracellular solute-binding s, 5 Middle family protein [K15580]
- DK67_2533: binding--dependent transport system inner membrane component family protein [K15581]
- DK67_2532: binding--dependent transport system inner membrane component family protein [K15582]
- nikE (DK67_2531): nickel import ATP-binding protein NikE [K10823, K15583]
- DK67_740: bacterial extracellular solute-binding s, 5 Middle family protein [K12368]
- DK67_741: binding--dependent transport system inner membrane component family protein [K12369]
- DK67_742: binding--dependent transport system inner membrane component family protein [K12370]
- DK67_743: ABC transporter family protein [K12371]
- DK67_744: hypothetical protein [K12372]
- nikA (DK67_2761): nickel ABC transporter, nickel/metallophore periplasmic binding protein [K15584]
- nikB (DK67_2760): nickel ABC transporter, permease subunit NikB [K15585]
- nikC (DK67_2759): nickel ABC transporter, permease subunit NikC [K15586]
- nikD (DK67_2758): nickel import ATP-binding protein NikD [K15587; EC 7.2.2.11]
- nikE (DK67_2757): nickel import ATP-binding protein NikE [K10824; EC 7.2.2.11]
- DK67_178: bacterial extracellular solute-binding s, 5 Middle family protein [K13893]
- DK67_179: bacterial extracellular solute-binding s, 5 Middle family protein [K13893]
- DK67_180: binding--dependent transport system inner membrane component family protein [K13894]
- DK67_181: binding--dependent transport system inner membrane component family protein [K13895]
- nikE (DK67_182): nickel import ATP-binding protein NikE [K13896]
- DK67_3069: periplasmic solute binding family protein [K09815]
- DK67_3071: ABC 3 transport family protein [K09816]
- DK67_3070: ABC transporter family protein [K09817; EC 7.2.2.20]
- DK67_937: cobalt uptake substrate-specific transmembrane region family protein [K02007]
- cbiQ (DK67_935): cobalt ABC transporter, permease protein CbiQ [K02008]
- DK67_934: ABC transporter family protein [K02006]
- DK67_938: hypothetical protein [K10094]
- DK67_936: putative cobalamin biosynthesis CbiM protein [K16915]
- DK67_1434: bioY family protein [K03523]
- DK67_615: bioY family protein [K03523]
- DK67_1449: ABC-2 type transporter family protein [K09690]
- DK67_1448: ABC transporter family protein [K09691; EC 7.5.2.14]
- DK67_1730: liporeleasing system, transmembrane , LolC/E family protein [K09808]
- DK67_1731: ABC transporter family protein [K09810; EC 7.6.2.-]
- ccmD (DK67_97): heme exporter protein CcmD [K02196]
- ccmC (DK67_98): heme exporter CcmC family protein [K02195]
- ccmB (DK67_99): heme exporter protein CcmB [K02194]
- ccmA (DK67_100): heme ABC exporter, ATP-binding protein CcmA [K02193; EC 7.6.2.5]
- DK67_1603: putative permease YjgP/YjgQ family protein [K07091]
- DK67_1602: putative permease YjgP/YjgQ family protein [K11720]
- DK67_40: ABC transporter family protein [K06861; EC 7.5.2.5]
- DK67_2295: ABC-2 transporter family protein [K19341]
- DK67_2294: ABC transporter family protein [K19340]
- DK67_367: putative cell division protein FtsX [K09811]
- ftsE (DK67_366): cell division ATP-binding protein FtsE [K09812]
- DK67_2996: ABC transporter family protein [K11085; EC 7.5.2.6]
- DK67_1373: ABC transporter family protein [K24821]
- DK67_776: ABC transporter family protein [K18893]
- DK67_777: ABC transporter family protein [K18893]
- cydC (DK67_2510): thiol reductant ABC exporter, CydC subunit [K16012]
- cydD (DK67_2509): thiol reductant ABC exporter, CydD subunit [K16013]
- DK67_658: ABC transporter family protein [K05685; EC 7.6.2.-]
- DK67_822: ABC transporter transmembrane region 2 family protein [K02471]

This pathway is ABC transporters - Brucella suis bv. 3.
KEGG pathway bsz02010
Class: Environmental Information Processing > Membrane transport

The ATP-binding cassette (ABC) transporters form one of the largest known protein families, and are widespread in bacteria, archaea, and eukaryotes. They couple ATP hydrolysis to active transport of a wide variety of substrates such as ions, sugars, lipids, sterols, peptides, proteins, and drugs. The structure of a prokaryotic ABC transporter usually consists of three components; typically two integral membrane proteins each having six transmembrane segments, two peripheral proteins that bind and hydrolyze ATP, and a periplasmic (or lipoprotein) substrate-binding protein. Many of the genes for the three components form operons as in fact observed in many bacterial and archaeal genomes. On the other hand, in a typical eukaryotic ABC transporter, the membrane spanning protein and the ATP-binding protein are fused, forming a multi-domain protein with the membrane-spanning domain (MSD) and the nucleotide-binding domain (NBD).
